Organism: Saccharomyces cerevisiae
Category: Metabolic

Description
The biosynthesis of cardiolipin (CL) begins in the endoplasmic reticulum. Glycerone phosphate interacts with an NADPH resulting in the release of NADP and glycerol 3-phosphate. Glycerol 3-phosphate reacts with glycerol-3-phosphate O-acyltransferase resulting in the release of 1-acyl-sn-glycerol 3-phosphate (lysophosphatidic acid or LysoPA). The resulting compound reacts with an acyl-CoA via lysophosphatidate acyltransferase, resulting in the release of a phosphatidic acid (PA or 1,2-diacyl-sn-glycerol 3-phosphate). Phosphatidic acid is transported to the mitochondrial outer membrane. Once in, it gets transported into the mitochondrial inner membrane. The phosphatidic acid reacts with cytidine triphosphate through a phosphatidate cytidyltransferase resulting in the release of a CDP-diacylglycerol (CDP-DG). The resulting compound reacts with a glycerol 3-phosphate through a CDP-diacylglycerol-glycerol-3-phosphate 3-phosphatidyltransferase resulting in the release of cytidine monophosphate and phosphatidylglycerophosphate (PGP). PGP reacts with phosphatidylglycerophosphatase GEP4 resulting in the release of phosphatidylglycerol (PG). PG reacts with a CDP-DG through a cardiolipin synthase resulting in the release of CL and cytidine monophosphate. Cardiolipin remodelling begins with the removal of an acyl chain to form 1-monolysocardiolipin (1-MLCL) via the lipase Cld1p. This is followed by the enzyme Taz1p transferring an acyl chain from a phospholipid (e.g. phosphatidylcholine) to reform cardiolipin.

Steps
1. Hydrogen Ion + Glycerone phosphate + NADPH => NADP + Glycerol 3-phosphate
2. (2E)-Hexadecenoyl-CoA + Glycerol 3-phosphate => Coenzyme A + 1-palmitoylglycerol 3-phosphate; catalyst: Glycerol-3-phosphate O-acyltransferase (GPT2, SCT1)
3. Palmityl-CoA + 1-palmitoylglycerol 3-phosphate => Coenzyme A + PA(14:1(9Z)/18:0); catalyst: oleoyl-CoA: lysophosphatidate acyltransferase (LOA1, ALE1, TGL4, SLC1, TGL5)
4. Transport: PA(14:1(9Z)/18:0) [Mitochondrial Outer Membrane] => PA(14:1(9Z)/18:0) [Inner Membrane]; transporter: Ups1/Mdm35p heterodimer (UPS1, MDM35)
5. Transport: PA(14:1(9Z)/18:0) [Endoplasmic Reticulum] => PA(14:1(9Z)/18:0) [Mitochondrial Outer Membrane]; transporter: ERMES COMPLEX (MMM1, MDM12, MDM10, MDM34)
6. Cytidine triphosphate + Hydrogen Ion + PA(14:1(9Z)/18:0) => CDP-DG(14:1(9Z)/18:0) + Pyrophosphate; catalyst: Phosphatidate cytidylyltransferase (CDS1, TAM41); EC 2.7.7.41
7. CDP-DG(14:1(9Z)/18:0) + Glycerol 3-phosphate => Cytidine monophosphate + PGP(14:1(9Z)/18:0) + Hydrogen Ion; catalyst: CDP-diacylglycerol--glycerol-3-phosphate 3-phosphatidyltransferase (PGS1); EC 2.7.8.5
8. PGP(14:1(9Z)/18:0) + Water => PG(14:1(9Z)/18:0) + Phosphate; catalyst: Phosphatidylglycerophosphatase GEP4, mitochondrial (GEP4); EC 3.1.3.27
9. PG(14:1(9Z)/18:0) + CDP-DG(18:1(9Z)/22:0) => Cytidine monophosphate + Hydrogen Ion + CL(14:1(9Z)/18:0/18:1(9Z)/22:0); catalyst: Cardiolipin synthase (CMP-forming) (CRD1); EC 2.7.8.41
10. CL(14:1(9Z)/18:0/18:1(9Z)/22:0) => CL(14:1(9Z)/18:0/18:1(9Z)/22:0) (the change is not specified)
11. CL(14:1(9Z)/18:0/18:1(9Z)/22:0) => 1-MLCL(0:0/16:0/16:0/16:0); catalyst: lipase Cldp1 (CENPK1137D_3078)
12. 1-MLCL(0:0/16:0/16:0/16:0) => 2-MLCL(16:0/16:0/16:0/0:0)
13. 2-MLCL(16:0/16:0/16:0/0:0) => 2-MLCL(16:0/16:0/16:0/0:0) (the change is not specified)
14. 2-MLCL(16:0/16:0/16:0/0:0) => CL(14:1(9Z)/18:0/18:1(9Z)/22:0); catalyst: transacylase Taz1p (CENPK1137D_1833)

Proteins
Glycerol-3-phosphate O-acyltransferase 2 (GPT2, P36148); Glycerol-3-phosphate O-acyltransferase 1 (SCT1, P32784); acyl-CoA:lyso-phospholipid acyltransferase (ALE1, Q08548); Probable 1-acyl-sn-glycerol-3-phosphate acyltransferase (SLC1, P33333); Lipase 4 (TGL4, P36165); Lysophosphatidic acid:oleoyl-CoA acyltransferase 1 (LOA1, Q06508); Lipase 5 (TGL5, Q12043); CDP-diacylglycerol--glycerol-3-phosphate 3-phosphatidyltransferase (PGS1, P25578); Phosphatidate cytidylyltransferase, mitochondrial (TAM41, P53230); Phosphatidylglycerophosphatase GEP4, mitochondrial (GEP4, P38812); Protein UPS1, mitochondrial (UPS1, Q05776); Mitochondrial distribution and morphology protein 34 (MDM34, P53083); Phosphatidate cytidylyltransferase (CDS1, P38221); Mitochondrial distribution and morphology protein 35 (MDM35, O60200); Maintenance of mitochondrial morphology protein 1 (MMM1, P41800); Mitochondrial distribution and morphology protein 10 (MDM10, P18409); Mitochondrial distribution and morphology protein 12 (MDM12, Q92328); Cardiolipin synthase (CMP-forming) (CRD1, Q07560); lipase Cldp1 (CENPK1137D_3078, N1P9W4); transacylase Taz1p (CENPK1137D_1833, N1NWI7)

Metabolites
(2E)-Hexadecenoyl-CoA; 1-MLCL(0:0/16:0/16:0/16:0); 1-palmitoylglycerol 3-phosphate; 2-MLCL(16:0/16:0/16:0/0:0); CDP-DG(14:1(9Z)/18:0); CDP-DG(18:1(9Z)/22:0); CL(14:1(9Z)/18:0/18:1(9Z)/22:0); Coenzyme A; Cytidine monophosphate; Cytidine triphosphate; Glycerol 3-phosphate; Glycerone phosphate; Hydrogen Ion; NADP; NADPH; PA(14:1(9Z)/18:0); PG(14:1(9Z)/18:0); PGP(14:1(9Z)/18:0); Palmityl-CoA; Phosphate; Pyrophosphate; Water

Pathway: Cardiolipin Biosynthesis CL(14:1(9Z)/18:0/18:1(9Z)/22:0) (SMP0010433, PW011291)